argininebiosynthesisIII in an organism or community that the file does not name
Subsystem of PlantCoreMetabolism v1.3.0 (cropsinsilico/tissue-specific-FBA-models), a genome-scale metabolic model of an organism or community that the file does not name. It holds 5 reactions and 16 genes.

1. ACETYLGLUTKIN-RXN:Acetylglutamate kinase, EC 2.7.2.8
   0.1 H+ + ACETYL-GLU + 0.1 aATP + 0.9 ATP -> N-ACETYL-GLUTAMYL-P + 0.2 aADP + 0.8 ADP  (plastid)
   Genes: Glyma.06G074900 or Glyma.04G073800

2. N-ACETYLGLUTPREDUCT-RXN:N-acetyl-γ-glutamyl-phosphate reductase, EC 1.2.1.38
   H+ + N-ACETYL-GLUTAMYL-P + NADPH -> CPD-469 + Pi + NADP  (plastid)
   Genes: Glyma.20G009400 or Glyma.08G079000 or Glyma.07G179700 or Glyma.09G127500

3. ACETYLORNTRANSAM-RXN:Acetylornithine aminotransferase, EC 2.6.1.11
   L-Glutamate + CPD-469 -> N-ALPHA-ACETYLORNITHINE + 2-KETOGLUTARATE  (plastid)
   Genes: Glyma.10G255400 or Glyma.07G118300

4. ARGSUCCINSYN-RXN:argininosuccinate synthetase, EC 6.3.4.5
   0.9 ATP + L-ASPARTATE + 0.1 aATP + L-CITRULLINE -> AMP + 1.55 H+ + 0.55 PPi + 0.45 bPPI + L-ARGININO-SUCCINATE  (plastid)
   Genes: Glyma.05G046900 or Glyma.06G171600 or Glyma.17G128600 or Glyma.05G046700 or Glyma.05G236000 or Glyma.08G043400

5. ARGSUCCINLYA-RXN:Argininosuccinate lyase, EC 4.3.2.1
   L-ARGININO-SUCCINATE -> 0.07 H+ + Fumarate + 0.93 L-Arginine + 0.07 ARG  (plastid)
   Genes: Glyma.04G094600 or Glyma.06G096700